239935.0 (lanl/friendlyNets): Lysine biosynthesis
Organism: Akkermansia muciniphila
14 reactions and 9 genes.
The model file names no subsystems; reactions are grouped by the subsystem or pathway that their identifiers have in BiGG, VMH, KEGG or MetaCyc, so a group may be only a fragment of its pathway.

1. L-aspartate-4-semialdehyde hydro-lyase [adding pyruvate and cyclizing; (2S,4S)-4-hydroxy-2,3,4,5-tetrahydrodipicolinate-forming], EC 4.3.3.7
   Pyruvate + L-Aspartate4-semialdehyde <-> (2S,4S)-4-Hydroxy-2,3,4,5-tetrahydrodipicolinate + H2O + H+  (cytosol)
   Genes: WP_012419316.1

2. 2,3,4,5-tetrahydrodipicolinate:NADP+ 4-oxidoreductase
   H2O + NADP + tetrahydrodipicolinate <-> NADPH + H+ + (2S,4S)-4-Hydroxy-2,3,4,5-tetrahydrodipicolinate  (cytosol)
   Genes: dapB

3. 2,3,4,5-tetrahydrodipicolinate:NAD+ 4-oxidoreductase, EC 1.17.1.8
   H2O + NAD + tetrahydrodipicolinate <-> NADH + H+ + (2S,4S)-4-Hydroxy-2,3,4,5-tetrahydrodipicolinate  (cytosol)
   Genes: dapB

4. LL-2,6-Diaminoheptanedioate 2-epimerase, EC 5.1.1.7
   LL-2,6-Diaminopimelate <-> meso-2,6-Diaminopimelate  (cytosol)
   Genes: WP_102734731.1

5. UDP-N-acetylmuramoyl-L-alanyl-D-glutamate:(L)-meso-2,6-diaminoheptanedioate gamma-ligase (ADP-forming), EC 6.3.2.13
   UDP-N-acetylmuramoyl-L-alanyl-D-glutamate + ATP + meso-2,6-Diaminopimelate -> UDP-N-acetylmuramoyl-L-alanyl-D-gamma-glutamyl-meso-2-6-diaminopimelate + ADP + Phosphate + H+  (cytosol)
   Genes: WP_102748322.1

6. UDP-N-acetylmuramoyl-L-alanyl-D-glutamyl-meso-2,6-diaminoheptanedioate:D-alanyl-D-alanine ligase(ADP-forming), EC 6.3.2.10, 6.3.2.15
   ATP + Ala-Ala + UDP-N-acetylmuramoyl-L-alanyl-D-gamma-glutamyl-meso-2-6-diaminopimelate -> ADP + Phosphate + H+ + UDP-N-acetylmuramoyl-L-alanyl-D-glutamyl-6-carboxy-L-lysyl-D-alanyl- D-alanine  (cytosol)
   Genes: WP_215841179.1

7. meso-2,6-diaminoheptanedioate:NADP+ oxidoreductase (deaminating), EC 1.4.1.16
   H2O + NADP + meso-2,6-Diaminopimelate <-> L-2-Amino-6-oxopimelate + NADPH + NH3 + H+  (cytosol)
   Genes: WP_012419633.1

8. rxn03012, EC 3.5.99.-
   L-2-Amino-6-oxopimelate -> H2O + H+ + tetrahydrodipicolinate  (cytosol)

9. 2,3,4,5-Tetrahydrodipicolinate:NADP+ oxidoreductase, EC 1.3.1.26
   NADP + tetrahydrodipicolinate <-> NADPH + H+ + Dihydrodipicolinate  (cytosol)
   Genes: dapB

10. Succinyl-CoA:2,3,4,5-tetrahydropyridine-2,6-dicarboxylate N-succinyltransferase, EC 2.3.1.117
   H2O + Succinyl-CoA + tetrahydrodipicolinate -> CoA + N-Succinyl-L-2-amino-6-oxopimelate  (cytosol)

11. N-Succinyl-L-2,6-diaminoheptanedioate:2-oxoglutarate amino-transferase, EC 2.6.1.17
   N-Succinyl-L-2-amino-6-oxopimelate + L-Glutamate -> 2-Oxoglutarate + N-Succinyl-L-2,6-diaminopimelate  (cytosol)

12. LL-2,6-diaminoheptanedioate:2-oxoglutarate aminotransferase, EC 2.6.1.83
   2-Oxoglutarate + LL-2,6-Diaminopimelate -> tetrahydrodipicolinate + H2O + L-Glutamate + H+  (cytosol)
   Genes: WP_031930826.1

13. N-Succinyl-LL-2,6-diaminoheptanedioate amidohydrolase, EC 3.5.1.18
   N-Succinyl-L-2,6-diaminopimelate + H2O <-> Succinate + LL-2,6-Diaminopimelate  (cytosol)
   Genes: GOZ73_RS09790

14. meso-2,6-diaminoheptanedioate carboxy-lyase (L-lysine-forming), EC 4.1.1.20
   H+ + meso-2,6-Diaminopimelate -> L-Lysine + CO2  (cytosol)
   Genes: WP_102740973.1

Genes: WP_102734731.1, WP_102748322.1, WP_012419633.1, WP_102740973.1, WP_031930826.1, WP_215841179.1, dapB, GOZ73_RS09790, WP_012419316.1